Histidine metabolism in Streptococcus mutans AC4446
Subsystem of AGORA2 Streptococcus mutans AC4446, a genome-scale metabolic model of Streptococcus mutans AC4446, version 2.01. It holds 15 reactions and 23 genes.

reaction | equation | compartment | EC | gene rule | PMID
ATPPRT: ATP phosphoribosyltransferase | ATP + 5-Phospho-alpha-D-ribose 1-diphosphate -> Diphosphate + 1-(5-Phosphoribosyl)-ATP | cytosol | 2.4.2.17 | (WP_002263173.1 or D819_RS04080) or ((WP_002271663.1 or D819_RS04075) and unknown gene) | -
PRATPP: phosphoribosyl-ATP pyrophosphatase | H2O + 1-(5-Phosphoribosyl)-ATP -> H+ + Diphosphate + 1-(5-Phosphoribosyl)-AMP | cytosol | 3.6.1.31 | ((D819_RS04120 or WP_002277850.1) and D819_RS04125) or hisE | -
PRAMPC: phosphoribosyl-AMP cyclohydrolase | H2O + 1-(5-Phosphoribosyl)-AMP -> 1-(5-Phosphoribosyl)-5-[(5-phosphoribosylamino)methylideneamino]imidazole-4-carboxamide | cytosol | 3.5.4.19 | (WP_002277850.1 or D819_RS04120) and D819_RS04125 | -
PRMICI: 1-(5-phosphoribosyl)-5-[(5-phosphoribosylamino)methylideneamino)imidazole-4-carboxamide isomerase | 1-(5-Phosphoribosyl)-5-[(5-phosphoribosylamino)methylideneamino]imidazole-4-carboxamide <-> 5-[(5-phospho-1-deoxyribulos-1-ylamino)methylideneamino]-1-(5-phosphoribosyl)imidazole-4-carboxamide | cytosol | 5.3.1.16 | D819_RS04110 | -
IG3PS: Imidazole-glycerol-3-phosphate synthase | L-glutamine + 5-[(5-phospho-1-deoxyribulos-1-ylamino)methylideneamino]-1-(5-phosphoribosyl)imidazole-4-carboxamide -> 5-Amino-1-(5-Phospho-D-ribosyl)imidazole-4-carboxamide + D-erythro-1-(Imidazol-4-yl)glycerol 3-phosphate + L-glutamate + H+ | cytosol | 2.4.2.- | D819_RS04105 and (WP_002277851.1 or D819_RS04115) | -
IGPDH: imidazoleglycerol-phosphate dehydratase | D-erythro-1-(Imidazol-4-yl)glycerol 3-phosphate -> H2O + 3-(Imidazol-4-yl)-2-oxopropyl phosphate | cytosol | 4.2.1.19 | D819_RS04095 or WP_002311688.1 | -
HSTPTr: Histidinol-phosphate aminotransferase (EC 2.6.1.9) | 2-Oxoglutarate + L-Histidinol phosphate <-> L-glutamate + 3-(Imidazol-4-yl)-2-oxopropyl phosphate | cytosol | 2.6.1.9 | D819_RS04070 and unknown gene | -
FGLU: formimidoylglutamase | N-Formimidoyl-L-glutamate + H2O + H+ -> Formamide + L-glutamate | cytosol | 3.5.3.8 | D819_RS09485 | -
HISTP: histidinol-phosphatase | H2O + L-Histidinol phosphate -> L-Histidinol + phosphate | cytosol | 3.1.3.15 | D819_RS03350 | -
HISTD: histidinol dehydrogenase | H2O + L-Histidinol + 2 NAD+ -> 3 H+ + L-histidine + 2 NADH | cytosol | 1.1.1.23 | D819_RS04085 or WP_002272372.1 | -
HISDC: Histidine Decarboxylase | H+ + L-histidine -> CO2 + Histamine | cytosol | 4.1.1.22, 4.1.1.28 | WP_002277882.1 or D819_RS06675 | -
HISTDOX: L-histidinol:NAD+ oxidoreductase | L-Histidinol + NAD+ <-> H+ + L-Histidinal + NADH | cytosol | - | (D819_RS04085 or WP_002272372.1) or (WP_002272372.1 or D819_RS04085) | -
HISTLOX: L-histidinal:NAD+ oxidoreductase | H2O + L-Histidinal + NAD+ -> 2 H+ + L-histidine + NADH | cytosol | - | (WP_002272372.1 or D819_RS04085) or (D819_RS04085 or WP_002272372.1) | -
INHINDH: iad[c] amidohydrolase | H2O + Indole-3-acetamide -> indole-3-acetate + Ammonium | cytosol | 3.5.1.4 | D819_RS01900 | -
NFASPAH: N-Formyl-L-aspartate amidohydrolase | H2O + N-Formyl-L-aspartate <-> L-aspartate + Formate | cytosol | - | D819_RS02350 | -

Genes: WP_002263173.1, D819_RS04080, WP_002271663.1, D819_RS04075, D819_RS09485, WP_002277882.1, D819_RS06675, D819_RS04085, WP_002272372.1, D819_RS03350, D819_RS04070, D819_RS04105, WP_002277851.1, D819_RS04115, D819_RS04095, WP_002311688.1, D819_RS01900, D819_RS02350, WP_002277850.1, D819_RS04120, D819_RS04125, hisE, D819_RS04110